alpha-Linolenic acid metabolism - Klebsiella michiganensis RC10
KEGG pathway kmi00592
Organism: Klebsiella michiganensis RC10 (Prokaryotes > Bacteria > Enterobacteria > Klebsiella)
Derived from the reference map by orthology, which does not show that the pathway is active here.
Class: Metabolism > Lipid metabolism

## Reactions
- 3-Oxo-OPC8-CoA => OPC6-CoA. OPC6-CoA + Acetyl-CoA <=> CoA + 3-Oxo-OPC8-CoA (R07891, EC 2.3.1.16). Catalysed by acetyl-CoA acyltransferase: fadA (VW41_17685), fadI (VW41_06810).
- 3-Oxo-OPC6-CoA => OPC4-CoA. OPC4-CoA + Acetyl-CoA <=> CoA + 3-Oxo-OPC6-CoA (R07895, EC 2.3.1.16). Catalysed by acetyl-CoA acyltransferase: fadA, fadI.
- 3-Oxo-OPC4-CoA => (+)-7-Isojasmonic acid CoA. (+)-7-Isojasmonic acid CoA + Acetyl-CoA <=> CoA + 3-Oxo-OPC4-CoA (R07899, EC 2.3.1.16). Catalysed by acetyl-CoA acyltransferase: fadA, fadI.
- Phosphatidylcholine => (9Z,12Z,15Z)-Octadecatrienoic acid. Phosphatidylcholine + H2O <=> 1-Acyl-sn-glycero-3-phosphocholine + (9Z,12Z,15Z)-Octadecatrienoic acid (R07859, EC 3.1.1.4). Catalysed by phospholipase A1/A2: VW41_17805.
- Phosphatidylcholine => (9Z,12Z,15Z)-Octadecatrienoic acid. Phosphatidylcholine + H2O <=> 2-Acyl-sn-glycero-3-phosphocholine + (9Z,12Z,15Z)-Octadecatrienoic acid (R07860, EC 3.1.1.32). Catalysed by phospholipase A1/A2: VW41_17805.
